Mycoplasmoidaceae_MAG_04_testmultiplegenomes (TheMEMOLab/SalmonMicrobialGenomeAtlas_SMGA): Fatty acid synthesis
Organism: an organism or community that the file does not name
5 reactions.

reaction | equation | compartment | EC | gene rule | PMID
3R 3 Hydroxypalmitoyl acyl carrier protein hydro lyase | H2O + cis-tetradec-7-enoyl-[acyl-carrier protein] (n-C14:1) ⇌ (R)-3-Hydroxytetradecanoyl-[acyl-carrier protein] | cytosol | - | - | -
Myristoyl acyl carrier protein synthase | H+ + NADH + cis-tetradec-7-enoyl-[acyl-carrier protein] (n-C14:1) → Myristoyl-ACP (n-C14:0ACP) + NAD+ | cytosol | - | - | -
acyl-[acyl-carrier-protein] synthetase (n-C14:0) | acyl carrier protein + ATP + tetradecanoate (n-C14:0) → AMP + Myristoyl-ACP (n-C14:0ACP) + Diphosphate | cytosol | 6.2.1.20 | - | -
acyl-[acyl-carrier-protein] synthetase  (n-C12:0) | acyl carrier protein + ATP + laurate → AMP + Dodecanoyl-ACP (n-C12:0ACP) + Diphosphate | cytosol | 6.2.1. | - | -
3-hydroxy-myristoyl-ACP synthesis | Dodecanoyl-ACP (n-C12:0ACP) + 2 H+ + Malonyl-[acyl-carrier protein] + NADPH → (R)-3-Hydroxytetradecanoyl-[acyl-carrier protein] + acyl carrier protein + CO2 + NADP+ | cytosol | - | - | -